De Novo Triacylglycerol Biosynthesis TG(22:0/20:0/22:0) (PW171098)

Organism: Rattus norvegicus
Category: Metabolic
Propagated by homology from PW020441

Description
A triglyceride (TG, triacylglycerol, TAG, or triacylglyceride) is an ester derived from glycerol and three fatty acids. Triglycerides are the main constituents of body fat in humans and other animals, as well as vegetable fat. They are also present in the blood to enable the bidirectional transference of adipose fat and blood glucose from the liver, and are a major component of human skin oils. (Wikipedia) De novo biosynthesis of triglycerides is also known as the phosphatidic acid pathway, and it is mainly associated with the liver and adipose tissue. All membrane-localized enzymes are coloured dark green in the image. First, dihydroxyacetone phosphate (or glycerone phosphate) from glycolysis is used by the cytosolic enzyme glycerol-3-phosphate dehydrogenase [NAD(+)] to synthesize sn-glycerol 3-phosphate. Second, the mitochondrial outer membrane enzyme glycerol-3-phosphate acyltransferase esterifies an acyl-group to the sn-1 position of sn-glycerol 3-phosphate to form 1-acyl-sn-glycerol 3-phosphate (lysophosphatidic acid or LPA). The next three steps are localized to the endoplasmic reticulum membrane. The enzyme 1-acyl-sn-glycerol-3-phosphate acyltransferase converts LPA into phosphatidic acid (1,2-diacyl-sn-glycerol 3-phosphate) by esterifying an acyl-group to the sn-2 position of the glycerol backbone. Next, magnesium-dependent phosphatidate phosphatase catalyzes the conversion of phosphatidic acid into diacylglycerol. Last, the enzyme diacylglycerol O-acyltransferase synthesizes triacylglycerol from diacylglycerol and a fatty acyl-CoA.

Reactions among these elements
1. Dihydroxyacetone phosphate + NADH => Glycerol 3-phosphate + NAD; catalysed by Glycerol-3-phosphate dehydrogenase [NAD(+)], cytoplasmic
2. Docosanoyl-CoA + Glycerol 3-phosphate => Coenzyme A + LysoPA(22:0/0:0); catalysed by Glycerol-3-phosphate acyltransferase (Gpat2)
3. LysoPA(22:0/0:0) + Eicosanoyl-CoA => Coenzyme A + PA(22:0/20:0); catalysed by 1-Acyl-sn-glycerol-3-phosphate acyltransferase
4. PA(22:0/20:0) + Water => DG(22:0/20:0/0:0) + Phosphate; catalysed by Phosphatidate phosphatase
5. DG(22:0/20:0/0:0) + Docosanoyl-CoA => TG(22:0/20:0/22:0) + Coenzyme A; catalysed by Diacylglycerol O-acyltransferase

Proteins
Glycerol-3-phosphate dehydrogenase [NAD(+)], cytoplasmic (Gpd1, Q5I0F4)

Metabolites
Coenzyme A; DG(22:0/20:0/0:0); Dihydroxyacetone phosphate; Docosanoyl-CoA; Eicosanoyl-CoA; Glycerol 3-phosphate; Hydrogen Ion; LysoPA(22:0/0:0); NAD; NADH; PA(22:0/20:0); Phosphate; TG(22:0/20:0/22:0); Water